One subsystem of 1262788.0 (lanl/friendlyNets), a genome-scale metabolic model of Clostridium sp. CAG:269: 3 reactions.
The model file names no subsystems; reactions are grouped by the subsystem or pathway that their identifiers have in BiGG, VMH, KEGG or MetaCyc, so a group may be only a fragment of its pathway.

1. rxn43975_c0, EC 2.7.1.185
   ATP + Mevalonic acid → (3R)-5-hydroxy-3-methyl-3-(phosphonatooxy)pentanoate + ADP + H+  (cytosol)

2. (R)-mevalonate 3-phosphate 5-hosphotransferase, EC 2.7.1.186
   ATP + (3R)-5-hydroxy-3-methyl-3-(phosphonatooxy)pentanoate → (3R)-3-methyl-3,5-bis(phosphonatooxy)pentanoate + ADP + H+  (cytosol)

3. rxn41263_c0, EC 4.1.1.110
   H+ + (3R)-3-methyl-3,5-bis(phosphonatooxy)pentanoate → Isopentenyl phosphate + Phosphate + CO2  (cytosol)

Subsystem: mevalonate pathway III (archaea)